A KEGG organism pathway
Organism: Streptomyces sp. VN1 (Prokaryotes > Bacteria > Actinomycetota > Streptomyces)
Derived from the reference map by orthology, which does not show that the pathway is active here.
Only part of this genome's gene assignments is listed here.

## Genes
* rpoB (EZV63_21635): DNA-directed RNA polymerase subunit beta [K03043; EC 2.7.7.6]
* EZV63_21640: DNA-directed RNA polymerase subunit beta' [K03046; EC 2.7.7.6]

The pathway described above: RNA polymerase - Streptomyces sp. VN1
KEGG pathway strv03020
Class: Genetic Information Processing > Transcription
